Lreu_ATCC53608 (Lactobacillus_reuteri_MM41A_GEM): Anaplerotic Reactions
Organism: Limosilactobacillus reuteri
4 reactions and 8 genes.
The model file names no subsystems; reactions are grouped by the subsystem or pathway that their identifiers have in BiGG, VMH, KEGG or MetaCyc, so a group may be only a fragment of its pathway.

1. Malic enzyme (NAD), EC 1.1.1.38, 1.1.1.39
   L-Malate + Nicotinamide adenine dinucleotide -> CO2 + Nicotinamide adenine dinucleotide - reduced + Pyruvate  (cytosol)
   Genes: LRATCC53608_RS02335

2. Inorganic diphosphatase, EC 3.6.1.1
   H2O + Diphosphate -> H+ + 2 Phosphate  (cytosol)
   Genes: LRATCC53608_RS05675 or (LRATCC53608_RS08890 or b2744_missing or b4226_missing)

3. Inorganic triphosphatase, EC 3.6.1.25
   H2O + Inorganic triphosphate -> H+ + Phosphate + Diphosphate  (cytosol)
   Genes: (LRATCC53608_RS08890 or b2744_missing) or (lp_0841_missing or LRATCC53608_RS08890 or LRATCC53608_RS08120)

4. phosphoenolpyruvate carboxykinase, EC 4.1.1.49
   ATP + Oxaloacetate -> ADP + CO2 + Phosphoenolpyruvate  (cytosol)
   Genes: LRATCC53608_RS03445